One subsystem of Path2Models BMID000000140456, a genome-scale metabolic model of Streptococcus pneumoniae (strain JJA): 2 reactions and 3 genes.
The model assigns no subsystems; reactions are grouped by the KEGG pathway of their KEGG reaction, so a group may be only a fragment of its pathway. Arrows are two-way because the pipeline did not curate directions.

1. acetaldehyde:NAD+ oxidoreductase (CoA-acetylating), EC 1.2.1.10
   H(+) + NADH(2-) + acetyl-CoA(4-) <=> CoA + acetaldehyde + NAD(+)  (intracellular)
   Genes: SPJ_2031 or MetaCyc_GI12_1996_MONOMER

2. 2-Hydroxy-5-methyl-cis,cis-muconate 2-Oxo-5-methyl-cis-muconate isomerase, EC 5.3.2.-
   2-Hydroxy-5-methyl-cis,cis-muconate <=> 5-methyl-2-oxo-3-hexene-1,6-dioate  (intracellular)
   Genes: SPJ_0957

Genes: SPJ_2031, MetaCyc_GI12_1996_MONOMER, SPJ_0957

Subsystem: Xylene degradation